One subsystem of KBase model GCF_000022065.1, a genome-scale metabolic model of Ruminiclostridium cellulolyticum H10: 11 reactions and 11 genes.
The model file names no subsystems; reactions are grouped by the subsystem or pathway that their identifiers have in BiGG, VMH, KEGG or MetaCyc, so a group may be only a fragment of its pathway.

1. CoA:apo-[acyl-carrier-protein] pantetheinephosphotransferase, EC 2.7.8.-, 2.7.8.7
   CoA + apo-ACP <=> Adenosine 3-5-bisphosphate + ACP  (cytosol)
   Genes: CCEL_RS00160

2. ATP:pantothenate 4'-phosphotransferase, EC 2.7.1.33
   ATP + PAN <=> ADP + H+ + 4-phosphopantothenate  (cytosol)
   Genes: CCEL_RS00685 or CCEL_RS03585

3. (R)-4'-Phosphopantothenate:L-cysteine ligase, EC 6.3.2.5
   CTP + L-Cysteine + 4-phosphopantothenate => PPi + CMP + 2 H+ + (R)-4'-Phosphopantothenoyl-L-cysteine  (cytosol)
   Genes: CCEL_RS15985

4. N-[(R)-4'-Phosphopantothenoyl]-L-cysteine carboxy-lyase, EC 4.1.1.36
   H+ + (R)-4'-Phosphopantothenoyl-L-cysteine => CO2 + Phosphopantetheine  (cytosol)
   Genes: CCEL_RS15985 and CCEL_RS15990

5. ATP:pantetheine-4'-phosphate adenylyltransferase, EC 2.7.7.3
   ATP + Phosphopantetheine <=> PPi + Dephospho-CoA  (cytosol)
   Genes: CCEL_RS09520

6. ATP:dephospho-CoA 3'-phosphotransferase, EC 2.7.1.24
   ATP + Dephospho-CoA => ADP + CoA + H+  (cytosol)
   Genes: CCEL_RS10485

7. (R)-4'-Phosphopantothenate:L-cysteine ligase, EC 6.3.2.5, 6.3.2.51
   ATP + L-Cysteine + 4-phosphopantothenate => PPi + AMP + 2 H+ + (R)-4'-Phosphopantothenoyl-L-cysteine  (cytosol)
   Genes: CCEL_RS15985

8. (R)-Pantoate:NADP+ 2-oxidoreductase, EC 1.1.1.169
   NADP + Pantoate <=> NADPH + H+ + 2-Dehydropantoate  (cytosol)
   Genes: CCEL_RS17245

9. 5,10-Methylenetetrahydrofolate:3-methyl-2-oxobutanoate hydroxymethyltransferase, EC 2.1.2.11
   H2O + 3-Methyl-2-oxobutanoate + 5-10-Methylenetetrahydrofolate <=> Tetrahydrofolate + 2-Dehydropantoate  (cytosol)
   Genes: CCEL_RS09030

10. 2,3-Dihydroxy-3-methylbutanoate:NADP+ oxidoreductase (isomerizing), EC 1.1.1.86
   NADPH + H+ + ALCTT <=> NADP + 2,3-Dihydroxy-isovalerate  (cytosol)
   Genes: CCEL_RS17245

11. 2,3-Dihydroxy-3-methylbutanoate hydro-lyase, EC 4.2.1.9
   2,3-Dihydroxy-isovalerate => H2O + 3-Methyl-2-oxobutanoate  (cytosol)
   Genes: CCEL_RS06335 and CCEL_RS01510

Genes: CCEL_RS15985, CCEL_RS06335, CCEL_RS01510, CCEL_RS10485, CCEL_RS09520, CCEL_RS00160, CCEL_RS00685, CCEL_RS03585, CCEL_RS17245, CCEL_RS09030, CCEL_RS15990

Subsystem: Pantothenate and CoA biosynthesis